One subsystem of yl_cyto_manipulated (erik40021/Modeling_iGEM), a genome-scale metabolic model of an organism or community that the file does not name: 52 reactions.

1. adenylate cyclase, EC 4.6.1.1
   ATP → Diphosphate + cAMP  (cytoplasm)

2. 3 5 cyclic nucleotide phosphodiesterase, EC 3.1.4.17, 3.1.4.53
   H2O + cAMP → H + AMP  (cytoplasm)

3. Adenosine monophosphate deaminase, EC 3.5.4.17, 3.5.4.6
   H2O + H + AMP → IMP + Ammonium  (cytoplasm)

4. adenylosuccinate synthase, EC 6.3.4.4
   L_Aspartate + GTP + IMP → 2 H + Phosphate + GDP + N6 1 2 Dicarboxyethyl AMP  (cytoplasm)

5. adenylsuccinate lyase, EC 4.3.2.2
   N6 1 2 Dicarboxyethyl AMP ⇌ AMP + Fumarate  (cytoplasm)

6. adenylosuccinate lyase, EC 4.3.2.2
   S 2 5 Amino 1 5 phospho D ribosyl imidazole 4 carboxamidosuccinate ⇌ Fumarate + 5 Amino 1 5 Phospho D ribosyl imidazole 4 carboxamide  (cytoplasm)

7. phosphoribosylaminoimidazolecarboxamide formyltransferase, EC 2.1.2.3
   5 Amino 1 5 Phospho D ribosyl imidazole 4 carboxamide + 10_Formyltetrahydrofolate ⇌ 5 Formamido 1 5 phospho D ribosyl imidazole 4 carboxamide + 5 6 7 8 Tetrahydrofolate  (cytoplasm)

8. IMP cyclohydrolase, EC 2.1.2.3, 3.5.4.10
   H2O + IMP ⇌ 5 Formamido 1 5 phospho D ribosyl imidazole 4 carboxamide  (cytoplasm)

9. IMP dehydrogenase, EC 1.1.1.205
   H2O + NAD+ + IMP → H + Nicotinamide adenine dinucleotide reduced + Xanthosine 5 phosphate  (cytoplasm)

10. GMP synthase, EC 6.3.5.2
   H2O + ATP + L_Glutamine + Xanthosine 5 phosphate → 2 H + AMP + Diphosphate + L_Glutamate + GMP  (cytoplasm)

11. guanylate kinase GMPATP, EC 2.7.4.8
   ATP + GMP → ADP + GDP  (cytoplasm)

12. guanylate kinase GMPdATP, EC 2.7.4.8
   GMP + dATP → GDP + dADP  (cytoplasm)

13. ATP adenylyltransferase, EC 2.7.7.53
   H + ATP + ADP → Phosphate + P1 P4 Bis 5 adenosyl tetraphosphate  (cytoplasm)

14. Ap4A hydrolase reversible
   H2O + P1 P4 Bis 5 adenosyl tetraphosphate ⇌ 2 H + 2 ADP  (cytoplasm)

15. ATP adenylyltransferase
   H + ADP + GTP → Phosphate + P1 5 adenosyl P4 5 guanosyl tetraphosphate  (cytoplasm)

16. ATP adenylyltransferase, EC 2.7.7.53
   H + GTP + GDP → Phosphate + P1 P4 Bis 5 guanosyl tetraphosphate  (cytoplasm)

17. Cytosine deaminase, EC 3.5.4.1
   H2O + H + Cytosine → Ammonium + Uracil  (cytoplasm)

18. deoxyuridine phosphorylase, EC 2.4.2.1, 2.4.2.2, 2.4.2.3
   Phosphate + Deoxyuridine ⇌ Uracil + 2 Deoxy D ribose 1 phosphate  (cytoplasm)

19. thymidine phosphorylase, EC 2.4.2.2, 2.4.2.4
   Phosphate + Thymidine ⇌ 2 Deoxy D ribose 1 phosphate + Thymine  (cytoplasm)

20. uracil phosphoribosyltransferase, EC 2.4.2.9
   5 Phospho alpha D ribose 1 diphosphate + Uracil → Diphosphate + UMP  (cytoplasm)

21. yUMP synthetase
   alpha D Ribose 5 phosphate + Uracil ⇌ H2O + Pseudouridine 5 phosphate  (cytoplasm)

22. CTP synthase NH3, EC 6.3.4.2
   ATP + Ammonium + UTP → 2 H + Phosphate + ADP + CTP  (cytoplasm)

23. CTP synthase glutamine, EC 6.3.4.2
   H2O + ATP + L_Glutamine + UTP → 2 H + Phosphate + ADP + L_Glutamate + CTP  (cytoplasm)

24. cytidine deaminase, EC 3.5.4.5
   H2O + H + Cytidine → Ammonium + Uridine  (cytoplasm)

25. uridine kinase ATPUridine, EC 2.7.1.213, 2.7.1.48
   ATP + Uridine → H + ADP + UMP  (cytoplasm)

26. uridine kinase GTPUridine, EC 2.7.1.48
   GTP + Uridine → H + GDP + UMP  (cytoplasm)

27. dCMP deaminase, EC 3.5.4.12
   H2O + H + dCMP ⇌ Ammonium + dUMP  (cytoplasm)

28. thymidylate synthase, EC 2.1.1.45
   dUMP + 5 10 Methylenetetrahydrofolate → dTMP + 7 8 Dihydrofolate  (cytoplasm)

29. deoxyguanylate kinase dGMPATP, EC 2.7.4.12, 2.7.4.13, 2.7.4.8
   ATP + dGMP ⇌ ADP + dGDP  (cytoplasm)

30. dihydoorotic acid dehydrogenase
   O2 + S Dihydroorotate ⇌ Hydrogen_peroxide + Orotate  (cytoplasm)

31. dihydoorotic acid ubiquinone 6
   S Dihydroorotate [cytoplasm] + Ubiquinone_6 [mitochondrion] ⇌ Orotate [cytoplasm] + Ubiquinol_6 [mitochondrion]

32. orotate phosphoribosyltransferase, EC 2.4.2.10
   Diphosphate + Orotidine 5 phosphate ⇌ 5 Phospho alpha D ribose 1 diphosphate + Orotate  (cytoplasm)

33. glutamine phosphoribosyldiphosphate amidotransferase, EC 2.4.2.14
   H2O + L_Glutamine + 5 Phospho alpha D ribose 1 diphosphate → Diphosphate + L_Glutamate + 5 Phospho beta D ribosylamine  (cytoplasm)

34. phosphoribosylglycinamide synthase, EC 6.3.4.13
   ATP + Glycine + 5 Phospho beta D ribosylamine ⇌ H + Phosphate + ADP + N1 5 Phospho D ribosyl glycinamide  (cytoplasm)

35. phosphoribosylglycinamide formyltransferase irreversible
   10_Formyltetrahydrofolate + N1 5 Phospho D ribosyl glycinamide → H + 5 6 7 8 Tetrahydrofolate + N2 Formyl N1 5 phospho D ribosyl glycinamide  (cytoplasm)

36. phosphoribosylformylglycinamidine synthase, EC 6.3.5.3
   H2O + ATP + L_Glutamine + N2 Formyl N1 5 phospho D ribosyl glycinamide → H + Phosphate + ADP + L_Glutamate + 2 Formamido N1 5 phospho D ribosyl acetamidine  (cytoplasm)

37. phosphoribosylaminoimidazole synthase, EC 6.3.3.1
   ATP + 2 Formamido N1 5 phospho D ribosyl acetamidine → 2 H + Phosphate + ADP + 5 amino 1 5 phospho D ribosyl imidazole  (cytoplasm)

38. phosphoribosylaminoimidazole carboxylase, EC 4.1.1.21
   CO2 + 5 amino 1 5 phospho D ribosyl imidazole ⇌ H + 5 amino 1 5 phospho D ribosyl imidazole 4 carboxylate  (cytoplasm)

39. phosphoribosylaminoimidazolesuccinocarboxamide synthase
   L_Aspartate + ATP + 5 amino 1 5 phospho D ribosyl imidazole 4 carboxylate ⇌ H + Phosphate + ADP + S 2 5 Amino 1 5 phospho D ribosyl imidazole 4 carboxamidosuccinate  (cytoplasm)

40. dihydroorotase, EC 3.5.2.3
   H2O + S Dihydroorotate ⇌ H + N Carbamoyl L aspartate  (cytoplasm)

41. deoxyuridine kinase ATPDeoxyuridine, EC 2.7.1.145, 2.7.1.21
   ATP + Deoxyuridine → H + ADP + dUMP  (cytoplasm)

42. dUTP diphosphatase, EC 3.6.1.-, 3.6.1.23, 3.6.1.9
   H2O + dUTP → H + Diphosphate + dUMP  (cytoplasm)

43. aspartate carbamoyltransferase nuclear, EC 2.1.3.2
   Carbamoyl_phosphate + L_Aspartate → H + N Carbamoyl L aspartate + Phosphate  (nucleus)

44. dihydroorotase nuclear, EC 3.5.2.3
   H2O + S Dihydroorotate ⇌ H + N Carbamoyl L aspartate  (nucleus)

45. orotidine 5 phosphate decarboxylase, EC 4.1.1.23
   H + Orotidine 5 phosphate → CO2 + UMP  (cytoplasm)

46. 3 5 cyclic nucleotide phosphodiesterase, EC 3.1.4.17
   H2O + 3 5 Cyclic dAMP → H + dAMP  (cytoplasm)

47. 3 5 cyclic nucleotide phosphodiesterase
   H2O + 3 5 Cyclic IMP → H + IMP  (cytoplasm)

48. 3 5 cyclic nucleotide phosphodiesterase, EC 3.1.4.17, 3.1.4.35
   H2O + 3 5 Cyclic GMP → H + GMP  (cytoplasm)

49. 3 5 cyclic nucleotide phosphodiesterase
   H2O + 3 5 Cyclic CMP → H + CMP  (cytoplasm)

50. thymidine kinase ATPthymidine, EC 2.7.1.145, 2.7.1.21
   ATP + Thymidine → H + ADP + dTMP  (cytoplasm)

51. thioredoxin reductase NADPH, EC 1.6.4.5, 1.8.1.9
   H + Nicotinamide adenine dinucleotide phosphate reduced + Oxidized_thioredoxin → NADP+ + Reduced_thioredoxin  (cytoplasm)

52. thioredoxin reductase NADPH, EC 1.6.4.5, 1.8.1.9
   H + Nicotinamide adenine dinucleotide phosphate reduced + Oxidized_thioredoxin → NADP+ + Reduced_thioredoxin  (mitochondrion)

Subsystem: Purine and Pyrimidine Biosynthesis